One subsystem of bin12.fa_assembly.RAST.mdl (vicru93/Community-scale-metabolic-modelling-in-AD), a genome-scale metabolic model of an organism or community that the file does not name: 37 reactions and 52 genes.
The model file names no subsystems; reactions are grouped by the subsystem or pathway that their identifiers have in BiGG, VMH, KEGG or MetaCyc, so a group may be only a fragment of its pathway.

1. Adenine aminohydrolase, EC 3.5.4.2
   H2O + H+ + Adenine => NH3 + HYXN  (cytosol)
   Genes: bin12.fa_assembly.RAST.CDS.499 and bin12.fa_assembly.RAST.CDS.500 and bin12.fa_assembly.RAST.CDS.1091 and bin12.fa_assembly.RAST.CDS.499_mRNA and bin12.fa_assembly.RAST.CDS.1091_mRNA and bin12.fa_assembly.RAST.CDS.500_mRNA

2. 2'-Deoxyguanosine 5'-monophosphate phosphohydrolase, EC 3.1.3.5
   H2O + dGMP => Phosphate + Deoxyguanosine  (cytosol)
   Genes: bin12.fa_assembly.RAST.CDS.2150 and bin12.fa_assembly.RAST.CDS.2150_mRNA

3. 2'-Deoxyguanosine 5'-triphosphate:oxydized-thioredoxin 2'-oxidoreductase, EC 1.17.4.2
   GTP + trdrd => H2O + dGTP + trdox  (cytosol)
   Genes: bin12.fa_assembly.RAST.CDS.647_mRNA and bin12.fa_assembly.RAST.CDS.647

4. ATP:dGDP phosphotransferase, EC 2.7.4.6
   ATP + dGDP <=> ADP + dGTP  (cytosol)
   Genes: bin12.fa_assembly.RAST.CDS.2503 and bin12.fa_assembly.RAST.CDS.2503_mRNA

5. ATP:GDP phosphotransferase, EC 2.7.4.6
   ATP + GDP <=> ADP + GTP  (cytosol)
   Genes: bin12.fa_assembly.RAST.CDS.2503 and bin12.fa_assembly.RAST.CDS.2503_mRNA

6. Adenosine 5'-monophosphate phosphohydrolase, EC 3.1.3.5
   H2O + AMP => Phosphate + Adenosine  (cytosol)
   Genes: bin12.fa_assembly.RAST.CDS.2150 and bin12.fa_assembly.RAST.CDS.2150_mRNA

7. IMP:L-aspartate ligase (GDP-forming), EC 6.3.4.4
   GTP + L-Aspartate + IMP => Phosphate + GDP + 2 H+ + Adenylosuccinate  (cytosol)
   Genes: bin12.fa_assembly.RAST.CDS.1148_mRNA and bin12.fa_assembly.RAST.CDS.1148 and bin12.fa_assembly.RAST.CDS.2073 and bin12.fa_assembly.RAST.CDS.2073_mRNA

8. N6-(1,2-dicarboxyethyl)AMP AMP-lyase (fumarate-forming), EC 4.3.2.2
   Adenylosuccinate <=> AMP + Fumarate  (cytosol)
   Genes: bin12.fa_assembly.RAST.CDS.650 or bin12.fa_assembly.RAST.CDS.650

9. 1-(5'-Phosphoribosyl)-5-amino-4-(N-succinocarboxamide)-imidazole AMP-lyase, EC 4.3.2.2
   SAICAR <=> H+ + Fumarate + AICAR  (cytosol)
   Genes: bin12.fa_assembly.RAST.CDS.650

10. 1-(5'-Phosphoribosyl)-5-amino-4-imidazolecarboxamide:pyrophosphate phosphoribosyltransferase, EC 2.4.2.7
   PPi + H+ + AICAR <=> PRPP + 5-Amino-4-imidazolecarboxyamide  (cytosol)
   Genes: bin12.fa_assembly.RAST.CDS.1401 and bin12.fa_assembly.RAST.CDS.1401_mRNA

11. AMP:diphosphate phospho-D-ribosyltransferase, EC 2.4.2.8, 2.4.2.7
   PRPP + Adenine => PPi + AMP + H+  (cytosol)
   Genes: bin12.fa_assembly.RAST.CDS.1401 and bin12.fa_assembly.RAST.CDS.1401_mRNA

12. 5-phosphoribosylamine:diphosphate phospho-alpha-D-ribosyltransferase (glutamate-amidating), EC 2.4.2.14
   H2O + L-Glutamine + PRPP => PPi + L-Glutamate + H+ + 5-Phosphoribosylamine  (cytosol)
   Genes: bin12.fa_assembly.RAST.CDS.1739 and bin12.fa_assembly.RAST.CDS.1739_mRNA

13. 5-Phospho-D-ribosylamine:glycine ligase (ADP-forming), EC 6.3.4.13
   ATP + Glycine + 5-Phosphoribosylamine => ADP + Phosphate + H+ + GAR  (cytosol)
   Genes: bin12.fa_assembly.RAST.CDS.2145_mRNA and bin12.fa_assembly.RAST.CDS.2145

14. 10-Formyltetrahydrofolate:5'-phosphoribosyl-5-amino-4-imidazolecarboxamide formyltransferase, EC 2.1.2.3
   10-Formyltetrahydrofolate + AICAR => Tetrahydrofolate + FAICAR  (cytosol)

15. IMP 1,2-hydrolase (decyclizing), EC 2.1.2.3, 3.5.4.10
   H2O + IMP <=> FAICAR  (cytosol)
   Genes: bin12.fa_assembly.RAST.CDS.1840 and bin12.fa_assembly.RAST.CDS.1793

16. Inosine 5'-monophosphate phosphohydrolase, EC 3.1.3.99, 3.1.3.5
   H2O + IMP => Phosphate + Inosine  (cytosol)
   Genes: bin12.fa_assembly.RAST.CDS.2150 and bin12.fa_assembly.RAST.CDS.2150_mRNA

17. 5-carboxyamino-1-(5-phospho-D-ribosyl)imidazole carboxymutase, EC 5.4.99.18
   5-phosphoribosyl-5-carboxyaminoimidazole <=> 5'-Phosphoribosyl-4-carboxy-5-aminoimidazole  (cytosol)
   Genes: bin12.fa_assembly.RAST.CDS.372 and bin12.fa_assembly.RAST.CDS.433

18. 1-(5-Phosphoribosyl)-5-amino-4-carboxyimidazole:L-aspartate ligase (ADP-forming), EC 6.3.2.6
   ATP + L-Aspartate + 5'-Phosphoribosyl-4-carboxy-5-aminoimidazole => ADP + Phosphate + H+ + SAICAR  (cytosol)
   Genes: bin12.fa_assembly.RAST.CDS.2248 and bin12.fa_assembly.RAST.CDS.2248_mRNA

19. ADPribose ribophosphohydrolase, EC 3.6.1.21, 3.6.1.53, 3.6.1.-, 3.6.1.13
   H2O + ADPribose => AMP + 2 H+ + ribose-5-phosphate  (cytosol)
   Genes: bin12.fa_assembly.RAST.CDS.1660_mRNA and bin12.fa_assembly.RAST.CDS.1660

20. ATP diphosphate-lyase (cyclizing; 3',5'-cyclic-AMP-forming), EC 4.6.1.1
   ATP => PPi + H+ + cAMP  (cytosol)
   Genes: bin12.fa_assembly.RAST.CDS.1418 and bin12.fa_assembly.RAST.CDS.1418_mRNA

21. Adenosine 3',5'-phosphate 5'-nucleotidohydrolase, EC 3.1.4.17, 3.1.4.53
   H2O + cAMP <=> AMP + H+  (cytosol)
   Genes: bin12.fa_assembly.RAST.CDS.620 and bin12.fa_assembly.RAST.CDS.620_mRNA

22. IMP:NAD+ oxidoreductase, EC 1.1.1.205
   H2O + NAD + IMP <=> NADH + H+ + XMP  (cytosol)
   Genes: bin12.fa_assembly.RAST.CDS.909

23. Xanthosine-5'-phosphate:L-glutamine amido-ligase (AMP-forming), EC 6.3.5.2
   H2O + ATP + L-Glutamine + XMP => PPi + AMP + L-Glutamate + 3 H+ + GMP  (cytosol)
   Genes: (bin12.fa_assembly.RAST.CDS.494 and bin12.fa_assembly.RAST.CDS.898 and bin12.fa_assembly.RAST.CDS.494_mRNA) or (bin12.fa_assembly.RAST.CDS.896 and bin12.fa_assembly.RAST.CDS.896_mRNA and bin12.fa_assembly.RAST.CDS.898)

24. Guanosine 5'-monophosphate phosphohydrolase, EC 3.1.3.5
   H2O + GMP => Phosphate + Guanosine  (cytosol)
   Genes: bin12.fa_assembly.RAST.CDS.2150 and bin12.fa_assembly.RAST.CDS.2150_mRNA

25. ATP:GMP phosphotransferase, EC 2.7.4.8
   ATP + H+ + GMP => ADP + GDP  (cytosol)

26. Xanthosine 5'-phosphate phosphohydrolase, EC 3.1.3.5
   H2O + XMP => Phosphate + Xanthosine  (cytosol)
   Genes: bin12.fa_assembly.RAST.CDS.2150 and bin12.fa_assembly.RAST.CDS.2150_mRNA

27. 5'-Phosphoribosylformylglycinamide:L-glutamine amido-ligase (ADP-forming), EC 6.3.5.3
   H2O + ATP + L-Glutamine + N-Formyl-GAR => ADP + Phosphate + L-Glutamate + H+ + 5'-Phosphoribosylformylglycinamidine  (cytosol)
   Genes: bin12.fa_assembly.RAST.CDS.84 and bin12.fa_assembly.RAST.CDS.2250 and bin12.fa_assembly.RAST.CDS.84_mRNA and bin12.fa_assembly.RAST.CDS.2249_mRNA and bin12.fa_assembly.RAST.CDS.2249 and bin12.fa_assembly.RAST.CDS.2250_mRNA

28. 2-(Formamido)-N1-(5-phosphoribosyl)acetamidine cyclo-ligase (ADP-forming), EC 6.3.3.1
   ATP + 5'-Phosphoribosylformylglycinamidine => ADP + Phosphate + H+ + AIR  (cytosol)
   Genes: bin12.fa_assembly.RAST.CDS.1853 and bin12.fa_assembly.RAST.CDS.1853_mRNA

29. 2'-Deoxyadenosine 5'-monophosphate phosphohydrolase, EC 3.1.3.5
   H2O + dAMP => Phosphate + Deoxyadenosine  (cytosol)
   Genes: bin12.fa_assembly.RAST.CDS.2150 and bin12.fa_assembly.RAST.CDS.2150_mRNA

30. 2'-Deoxyguanosine 5'-diphosphate:oxidized-thioredoxin 2'-oxidoreductase, EC 1.17.4.1
   GDP + trdrd => H2O + dGDP + trdox  (cytosol)
   Genes: bin12.fa_assembly.RAST.CDS.1559

31. ATP:dIDP phosphotransferase, EC 2.7.4.6
   ATP + dIDP <=> ADP + dITP  (cytosol)
   Genes: bin12.fa_assembly.RAST.CDS.2503 and bin12.fa_assembly.RAST.CDS.2503_mRNA

32. 2'-Deoxyadenosine 5'-triphosphate:oxydized-thioredoxin 2'-oxidoreductase, EC 1.17.4.2
   ATP + trdrd => H2O + dATP + trdox  (cytosol)
   Genes: bin12.fa_assembly.RAST.CDS.647_mRNA and bin12.fa_assembly.RAST.CDS.647

33. ATP:dADP phosphotransferase, EC 2.7.4.6
   ATP + dADP <=> ADP + dATP  (cytosol)
   Genes: bin12.fa_assembly.RAST.CDS.2503 and bin12.fa_assembly.RAST.CDS.2503_mRNA

34. rxn04457
   5-Hydroxy-2-oxo-4-ureido-2,5-dihydro-1H-imidazole-5-carboxylate => CO2 + (R)-Allantoin  (cytosol)

35. ATP hydrolysis, EC 3.6.3.16, 3.6.1.3, 3.6.4.7, 3.6.3.55, 3.6.4.13, 3.6.4.8, 3.6.4.5, 3.6.3.20, 3.6.3.35, 3.6.3.25, 3.6.3.23, 3.6.3.22, 3.6.4.11, 3.6.3.18, 3.6.3.1, 3.6.4.10, 3.6.4.3, 3.6.3.15, 3.6.1.8, 3.6.3.32, 3.6.3.44, 3.6.3.46, 3.6.3.34, 3.6.3.5, 3.6.3.10, 3.6.3.3, 3.6.3.52, 3.6.3.54, 3.6.3.33, 3.6.3.48, 3.6.4.9, 3.6.3.6, 3.6.3.17, 3.6.4.12, 3.6.3.40, 3.6.4.6, 3.6.3.37, 3.6.3.30, 3.6.3.8, 3.6.3.24, 3.6.3.19, 3.6.3.12, 3.6.3.38, 3.6.4.4, 3.6.3.2, 3.6.3.36, 3.6.3.31, 3.6.3.26, 3.6.3.27, 3.6.3.28, 3.6.3.11, 3.6.3.14, 3.6.3.43, 3.6.3.7, 3.6.1.15, 3.6.3.42, 3.6.3.50, 3.6.3.41, 3.6.3.9, 3.6.1.5, 3.6.3.51, 3.6.3.49, 3.6.3.21, 3.6.3.29, 3.6.3.47, 3.6.4.1, 3.6.3.4, 3.6.3.53, 3.6.4.2, 3.6.3.39
   ATP + H2O => ADP + Phosphate + H+  (cytosol)

36. ATP:IDP phosphotransferase, EC 2.7.4.6
   ATP + IDP <=> ADP + ITP  (cytosol)
   Genes: bin12.fa_assembly.RAST.CDS.2503 and bin12.fa_assembly.RAST.CDS.2503_mRNA

37. ITP phosphohydrolase, EC 3.6.1.5, 3.6.1.-, 3.6.1.15
   H2O + ITP => Phosphate + H+ + IDP  (cytosol)
   Genes: (bin12.fa_assembly.RAST.CDS.2455 and bin12.fa_assembly.RAST.CDS.2455_mRNA) or bin12.fa_assembly.RAST.CDS.2455

Genes: bin12.fa_assembly.RAST.CDS.650, bin12.fa_assembly.RAST.CDS.1401, bin12.fa_assembly.RAST.CDS.1401_mRNA, bin12.fa_assembly.RAST.CDS.620, bin12.fa_assembly.RAST.CDS.620_mRNA, bin12.fa_assembly.RAST.CDS.499, bin12.fa_assembly.RAST.CDS.500, bin12.fa_assembly.RAST.CDS.1091, bin12.fa_assembly.RAST.CDS.499_mRNA, bin12.fa_assembly.RAST.CDS.1091_mRNA, bin12.fa_assembly.RAST.CDS.500_mRNA, bin12.fa_assembly.RAST.CDS.2150, bin12.fa_assembly.RAST.CDS.2150_mRNA, bin12.fa_assembly.RAST.CDS.494, bin12.fa_assembly.RAST.CDS.898, bin12.fa_assembly.RAST.CDS.494_mRNA, bin12.fa_assembly.RAST.CDS.896, bin12.fa_assembly.RAST.CDS.896_mRNA, bin12.fa_assembly.RAST.CDS.647_mRNA, bin12.fa_assembly.RAST.CDS.647, bin12.fa_assembly.RAST.CDS.1739, bin12.fa_assembly.RAST.CDS.1739_mRNA, bin12.fa_assembly.RAST.CDS.2503, bin12.fa_assembly.RAST.CDS.2503_mRNA, bin12.fa_assembly.RAST.CDS.1148_mRNA, bin12.fa_assembly.RAST.CDS.1148, bin12.fa_assembly.RAST.CDS.2073, bin12.fa_assembly.RAST.CDS.2073_mRNA, bin12.fa_assembly.RAST.CDS.2248, bin12.fa_assembly.RAST.CDS.2248_mRNA, bin12.fa_assembly.RAST.CDS.1840, bin12.fa_assembly.RAST.CDS.1793, bin12.fa_assembly.RAST.CDS.372, bin12.fa_assembly.RAST.CDS.433, bin12.fa_assembly.RAST.CDS.1660_mRNA, bin12.fa_assembly.RAST.CDS.1660, bin12.fa_assembly.RAST.CDS.2145_mRNA, bin12.fa_assembly.RAST.CDS.2145, bin12.fa_assembly.RAST.CDS.1418, bin12.fa_assembly.RAST.CDS.1418_mRNA, bin12.fa_assembly.RAST.CDS.1853, bin12.fa_assembly.RAST.CDS.1853_mRNA, bin12.fa_assembly.RAST.CDS.909, bin12.fa_assembly.RAST.CDS.84, bin12.fa_assembly.RAST.CDS.2250, bin12.fa_assembly.RAST.CDS.84_mRNA, bin12.fa_assembly.RAST.CDS.2249_mRNA, bin12.fa_assembly.RAST.CDS.2249, bin12.fa_assembly.RAST.CDS.2250_mRNA, bin12.fa_assembly.RAST.CDS.2455, bin12.fa_assembly.RAST.CDS.2455_mRNA, bin12.fa_assembly.RAST.CDS.1559

Subsystem: Purine metabolism